One subsystem of AGORA2 Escherichia coli OK1180, a genome-scale metabolic model of Escherichia coli OK1180, version 2.01: 16 reactions and 16 genes.

- D-Fructose 1-phosphate ⇌ Dihydroxyacetone phosphate + D-Glyceraldehyde in the cytosol. D-Fructose 1-Phosphate D-Glyceraldehyde-3-Phosphate-Lyase (EC 4.1.2.13), encoded by ECOK1180_RS21015 or ECOK1180_RS33700. Rhea 30854; KEGG R02568; MetaNetX MNXR99460.
- L-Fuculose 1-phosphate ⇌ Dihydroxyacetone phosphate + (S)-lactaldehyde in the cytosol. L-fuculose 1-phosphate aldolase (EC 4.1.2.17), encoded by ECOK1180_RS21620. MetaNetX MNXR82812.
- L-fucose ⇌ L-fuculose in the cytosol. L-fucose isomerase (EC 5.3.1.25), encoded by ECOK1180_RS21610. MetaNetX MNXR2192.
- ATP + L-fuculose → ADP + L-Fuculose 1-phosphate + H+ in the cytosol. L-fuculokinase (EC 2.7.1.51), encoded by ECOK1180_RS21605. MetaNetX MNXR2193.
- GDP-alpha-D-mannose(2-) → GDP-4-dehydro-6-deoxy-alpha-D-mannose(2-) + H2O in the cytosol. GDP-D-Mannose Dehydratase (EC 4.2.1.47), encoded by ECOK1180_RS06415. Rhea 23823; KEGG R00888; MetaNetX MNXR100377.
- GDP-4-dehydro-6-deoxy-alpha-D-mannose(2-) + H+ + NADPH → GDP-L-fucose(2-) + NADP+ in the cytosol. GDP-L-Fucose Synthase (EC 1.1.1.271), encoded by ECOK1180_RS06405. Rhea 18888; KEGG R05692; MetaNetX MNXR100108.
- ATP + D-Mannose → ADP + H+ + D-Mannose 6-phosphate in the cytosol. Hexokinase (D-Mannose:ATP) (EC 2.7.1.1, 2.7.1.7), no gene assigned. Rhea 11031; KEGG R01326; MetaNetX MNXR95795.
- D-Mannose 6-phosphate ⇌ D-Fructose 6-phosphate in the cytosol. Mannose-6-Phosphate Isomerase (EC 5.3.1.8), encoded by ECOK1180_RS24645. KEGG R01819; MetaNetX MNXR101382.
- D-Mannitol 1-phosphate + NAD+ ⇌ D-Fructose 6-phosphate + H+ + NADH in the cytosol. mannitol-1-phosphate 5-dehydrogenase (EC 1.1.1.17), encoded by ECOK1180_RS18185. MetaNetX MNXR83262.
- NAD+ + D-Sorbitol 6-phosphate ⇌ D-Fructose 6-phosphate + H+ + NADH in the cytosol. sorbitol-6-phosphate dehydrogenase (EC 1.1.1.140), encoded by ECOK1180_RS22120 or ECOK1180_RS09840. MetaNetX MNXR84172.
- H2O + mannotriose (beta-1,4) ⇌ D-Galactose + Melibiose in the cytosol. Alpha-galactosidase (EC 3.2.1.22), encoded by ECOK1180_RS05325. MetaNetX MNXR79744.
- L-Rhamnose ⇌ L-Rhamnulose in the cytosol. L-rhamnose isomerase (EC 5.3.1.14), encoded by ECOK1180_RS10460. MetaNetX MNXR4630.
- ATP + L-Rhamnulose → ADP + H+ + L-Rhamnulose 1-phosphate in the cytosol. rhamnulokinase (EC 2.7.1.5), encoded by ECOK1180_RS10455. MetaNetX MNXR4631.
- NADPH + L-Sorbose 1-phosphate ⇌ NADP+ + D-Sorbitol 6-phosphate in the cytosol. L-sorbose 1-phosphate reductase (EC 1.1.1.-), encoded by ECOK1180_RS09865. MetaNetX MNXR59462.
- D-glucose ⇌ D-Fructose in the cytosol. xylose isomerase (EC 5.3.1.5), encoded by ECOK1180_RS18015. MetaNetX MNXR93649.
- ATP + D-Fructose → ADP + D-Fructose 6-phosphate + H+ in the cytosol. Hexokinase (D-Fructose:ATP) (EC 2.7.1.1, 2.7.1.4), no gene assigned. KEGG R00867; MetaNetX MNXR100614.

Subsystem: Fructose and mannose metabolism